AGORA2 Escherichia coli 2730450: Primary amine metabolism
Organism: Escherichia coli 2730450
3 reactions and 4 genes.

1. Octopamine hydro-lyase (deaminating)
   p-Hydroxyphenylethanolamine ⇌ (4-hydroxyphenyl)acetaldehyde + Ammonium  (cytosol)
   Genes: EC2730450_RS13600 or WP_001394526.1

2. NADH:trimethylamine-N-oxide oxidoreductase, irreversible
   FAD + H2O + trimethylamine → FADH2 + H+ + Trimethylamine N-oxide  (cytosol)
   Genes: EC2730450_RS06935 or EC2730450_RS11800

3. NADH:trimethylamine-N-oxide oxidorductase, irreversible
   2 H+ + NADH + Trimethylamine N-oxide → H2O + NAD+ + trimethylamine  (cytosol)
   Genes: EC2730450_RS06935 or EC2730450_RS11800

Genes: EC2730450_RS06935, EC2730450_RS11800, EC2730450_RS13600, WP_001394526.1